One subsystem of iYali4_corr (SysBioChalmers/Yarrowia_Multifactor), a genome-scale metabolic model of Yarrowia lipolytica CLIB122: 10 reactions and 42 genes.

1. inorganic diphosphatase
   H2O[cy] + diphosphate[cy] → H+_p+1[cy] + 2 phosphate[cy]
   Genes: YALI0C11803g or YALI0F13541g

2. ATP synthase
   4 H+_p+1[cy] + phosphate[mi] + ADP[mi] → H2O[mi] + 3 H+_p+1[mi] + ATP[mi]
   Genes: (NP_075432 and NP_075433 and NP_075437 and YALI0F03179g and YALI0F02893g and YALI0D22022g and YALI0D12584g and YALI0D11814g and YALI0B06831g and YALI0F04774g and YALI0B03982g and YALI0D17490g and YALI0F20306g and YALI0E32164g) or (YALI0B21527g)

3. inorganic diphosphatase
   H2O[mi] + diphosphate[mi] → H+_p+1[mi] + 2 phosphate[mi]
   Genes: YALI0C11803g or YALI0F13541g

4. ferrocytochrome-c:oxygen oxidoreductase
   4 ferrocytochrome c[mi] + 2 H+_p+1[mi] + oxygen[mi] → 4 ferricytochrome c[mi] + 2 H+_p+1[cy] + 2 H2O[mi]
   Genes: YALI0D18568g and NP_075438 and NP_075434 and YALI0F04114g and YALI0E19723g and YALI0F03201g and YALI0E10144g and YALI0E16709g and YALI0F04103g and YALI0E12628g and YALI0D09273g and YALI0F03567g

5. NADH dehydrogenase, cytosolic/mitochondrial
   H+_p+1[cy] + NADH[cy] + ubiquinone-6[mi] → NAD[cy] + ubiquinol-6[mi]
   Genes: YALI0F25135g

6. ferrocytochrome-c:oxygen oxidoreductase
   2 ferricytochrome c[mi] + 1.5 H+_p+1[mi] + ubiquinol-6[mi] → 2 ferrocytochrome c[mi] + 1.5 H+_p+1[cy] + ubiquinone-6[mi]
   Genes: NP_075443 and YALI0A14806g and YALI0E34037g and YALI0A02915g and YALI0F24673g and YALI0B01540g and YALI0C12210g and YALI0F01771g and YALI0A17468g and YALI0F08613g and YALI0D09273g

7. ferrocytochrome-c:hydrogen-peroxide oxidoreductase
   2 ferrocytochrome c[mi] + hydrogen peroxide[mi] → 2 ferricytochrome c[mi] + 2 H2O[mi]
   Genes: YALI0D09273g and YALI0F20504g

8. NADH:ubiquinone oxidoreductase
   H+_p+1[mi] + NADH[mi] + ubiquinone-6[mi] → NAD[mi] + ubiquinol-6[mi]
   Genes: YALI0F25135g Closed in the default model.

9. NADH dehydrogenase (complex I)
   5 H+_p+1[mi] + NADH[mi] + ubiquinone-6[mi] → 4 H+_p+1[cy] + NAD[mi] + ubiquinol-6[mi]

10. FAD:ubiquinone oxidoreductase
   ubiquinone-6[mi] + FADH2[mi] → ubiquinol-6[mi] + FAD[mi]
   Genes: YALI0F23749g

Subsystem: Oxidative phosphorylation